# Metabolic pathways - Panthera uncia (snow leopard) (part 6 of 14)
KEGG pathway puc01100
Organism: Panthera uncia (snow leopard) (Eukaryotes > Animals > Mammals > Carnivora)
The steps and any description are KEGG's general ones. This genome's genes are matched to them by orthology.

[Betaine metabolism, animals, betaine => glycine (module M00974, complete in this genome)]
2. N,N-Dimethylglycine <=> Sarcosine. N,N-Dimethylglycine + Tetrahydrofolate + Electron-transferring flavoprotein <=> Sarcosine + 5,10-Methylenetetrahydrofolate + Reduced electron-transferring flavoprotein (R01565, EC 1.5.8.4). Catalysed by dimethylglycine dehydrogenase: DMGDH (125934944).
3. Sarcosine <=> Glycine. Sarcosine + Tetrahydrofolate + Electron-transferring flavoprotein <=> Glycine + 5,10-Methylenetetrahydrofolate + Reduced electron-transferring flavoprotein (R00611, EC 1.5.8.3). Catalysed by sarcosine dehydrogenase: SARDH (125923035).

[GDP-Man biosynthesis, Man => GDP-Man (module M01015, complete in this genome)]
1. D-Mannose <=> D-Mannose 6-phosphate. ATP + D-Mannose <=> ADP + D-Mannose 6-phosphate (R01326, EC 2.7.1.1). Catalysed by hexokinase: HK1, HKDC1, HK3, HK2.
2. D-Mannose 6-phosphate <=> D-Mannose 1-phosphate (R01818, EC 5.4.2.8). Catalysed by phosphomannomutase: PMM1 (125919647), PMM2 (125927860).
3. D-Mannose 1-phosphate <=> GDP-mannose. GTP + D-Mannose 1-phosphate <=> Diphosphate + GDP-mannose (R00885, EC 2.7.7.13). Catalysed by mannose-1-phosphate guanylyltransferase: GMPPA (125911141), GMPPB (125929360).

[GABA biosynthesis, eukaryotes, putrescine => GABA (module M00135, complete in this genome)]
1. Putrescine <=> N-Acetylputrescine. Reaction R01156. No gene is listed for this step.
2. N-Acetylputrescine <=> N4-Acetylaminobutanal. N-Acetylputrescine + H2O + Oxygen <=> N4-Acetylaminobutanal + Ammonia + Hydrogen peroxide (R04025, EC 1.4.3.4). Catalysed by monoamine oxidase: MAOA (125931631), MAOB (125931632).
3. N4-Acetylaminobutanal <=> 4-Acetamidobutanoate. N4-Acetylaminobutanal + NAD+ + H2O <=> 4-Acetamidobutanoate + NADH + H+ (R05050, EC 1.2.1.3). Catalysed by aldehyde dehydrogenase (NAD+): ALDH2 (125914560), ALDH16A1 (125915188), ALDH1B1 (125919973), ALDH3A2 (125927567); aldehyde dehydrogenase family 9 member A1: ALDH9A1 (125925933); aldehyde dehydrogenase family 7 member A1: ALDH7A1.
4. 4-Acetamidobutanoate <=> 4-Aminobutanoate. Reaction R01987. No gene is listed for this step.

[Lactosylceramide biosynthesis (module M00066, complete in this genome)]
1. N-Acylsphingosine <=> Glucosylceramide. UDP-glucose + N-Acylsphingosine <=> UDP + Glucosylceramide (R01497, EC 2.4.1.80). Catalysed by ceramide glucosyltransferase: UGCG (125926721).
2. Glucosylceramide <=> Lactosylceramide. Glucosylceramide + UDP-alpha-D-galactose <=> Lactosylceramide + UDP (R03354, EC 2.4.1.274). Catalysed by beta-1,4-galactosyltransferase 6: B4GALT6 (125914277); beta-1,4-galactosyltransferase 5: B4GALT5 (125936496).

[Glutathione biosynthesis, glutamate => glutathione (module M00118, complete in this genome)]
1. L-Glutamate <=> gamma-L-Glutamyl-L-cysteine. ATP + L-Glutamate + L-Cysteine <=> ADP + Orthophosphate + gamma-L-Glutamyl-L-cysteine (R00894, EC 6.3.2.2). Catalysed by glutamate---cysteine ligase catalytic subunit: GCLC (125938582); glutamate---cysteine ligase regulatory subunit: GCLM (125912393).
2. gamma-L-Glutamyl-L-cysteine <=> Glutathione. ATP + gamma-L-Glutamyl-L-cysteine + Glycine <=> ADP + Orthophosphate + Glutathione (R00497, EC 6.3.2.3). Catalysed by glutathione synthase: GSS (125936686).

[Cholecalciferol biosynthesis (module M00103, complete in this genome)]
1. 7-Dehydrocholesterol <=> Vitamin D3. 7-Dehydrocholesterol + hn <=> Vitamin D3 (R03311). Non-enzymatic.
2. Vitamin D3 <=> Calcidiol. Calcidiol + [Oxidized NADPH---hemoprotein reductase] + H2O <=> Vitamin D3 + [Reduced NADPH---hemoprotein reductase] + Oxygen (R03611, EC 1.14.14.24). Catalysed by vitamin D 25-hydroxylase: 125935633.
3. Calcidiol <=> Calcitriol. Calcidiol + 2 Reduced adrenal ferredoxin + 2 H+ + Oxygen <=> Calcitriol + Oxidized adrenal ferredoxin + H2O (R03610, EC 1.14.15.18). Catalysed by calcidiol 1-monooxygenase (25-hydroxyvitamin D3 1alpha-hydroxylase): 125919261.

[Sphingosine degradation (module M00100, complete in this genome)]
1. Sphingosine <=> Sphingosine 1-phosphate. Sphingosine + ATP <=> Sphingosine 1-phosphate + ADP (R01926, EC 2.7.1.91). Catalysed by sphingosine kinase: SPHK2 (125915605), 125917403, 125917407.
2. Sphingosine 1-phosphate <=> Ethanolamine phosphate. Sphingosine 1-phosphate <=> Ethanolamine phosphate + Hexadecenal (R06516, EC 4.1.2.27). Catalysed by sphinganine-1-phosphate aldolase: SGPL1 (125933270).

[Glycosphingolipid biosynthesis, globo-series, LacCer => Gb4Cer (module M00068, complete in this genome)]
1. Lactosylceramide <=> Globotriaosylceramide. UDP-D-galactose + Lactosylceramide <=> UDP + Globotriaosylceramide (R05960, EC 2.4.1.228). Catalysed by lactosylceramide 4-alpha-galactosyltransferase: A4GALT (125920378).
2. Globotriaosylceramide <=> Globoside. UDP-N-acetyl-D-galactosamine + Globotriaosylceramide <=> UDP + Globoside (R05962, EC 2.4.1.79). Catalysed by galactosylgalactosylglucosylceramide beta-D-acetylgalactosaminyltransferase: B3GALNT1 (125921190).

[Glycosphingolipid biosynthesis, lacto-series, LacCer => Lc4Cer (module M00070, complete in this genome)]
1. Lactosylceramide <=> Lc3Cer. UDP-N-acetyl-D-glucosamine + Lactosylceramide <=> UDP + Lc3Cer (R05971, EC 2.4.1.206). Catalysed by beta-1,3-N-acetylglucosaminyltransferase 5: B3GNT5 (125921143).
2. Lc3Cer <=> Lc4Cer. UDP-D-galactose + Lc3Cer <=> UDP + Lc4Cer (R06006, EC 2.4.1.86). Catalysed by beta-1,3-galactosyltransferase 5: B3GALT5 (125920725); beta-1,3-galactosyltransferase 1: B3GALT1 (125910916); beta-1,3-galactosyltransferase 2: B3GALT2 (125925500).

[Glycogen degradation, glycogen => glucose-6P (module M00855, complete in this genome)]
1. Starch <=> D-Glucose 1-phosphate. Starch + Orthophosphate <=> Amylose + D-Glucose 1-phosphate (R02111, EC 2.4.1.1). Catalysed by glycogen phosphorylase: PYGL (125909509), PYGM (125931465), PYGB (125936172); glycogen debranching enzyme: AGL (125912358).
2. D-Glucose 1-phosphate <=> D-Glucose 6-phosphate (R08639, EC 5.4.2.2). Catalysed by phosphoglucomutase: PGM1 (125912535).

[GDP-L-Fuc biosynthesis, GDP-Man => GDP-L-Fuc (module M01016, complete in this genome)]
1. GDP-mannose <=> GDP-4-dehydro-6-deoxy-D-mannose. GDP-mannose <=> GDP-4-dehydro-6-deoxy-D-mannose + H2O (R00888, EC 4.2.1.47). Catalysed by GDPmannose 4,6-dehydratase: GMDS (125939460).
2. GDP-4-dehydro-6-deoxy-D-mannose <=> GDP-L-fucose. GDP-L-fucose + NADP+ <=> GDP-4-dehydro-6-deoxy-D-mannose + NADPH + H+ (R05692, EC 1.1.1.271). Catalysed by GDP-L-fucose synthase: GFUS (125924338).

[GDP-L-Fuc biosynthesis, L-Fuc => GDP-L-Fuc (module M01001, complete in this genome)]
1. L-Fucose <=> L-Fucose 1-phosphate. ATP + L-Fucose <=> ADP + L-Fucose 1-phosphate (R03161, EC 2.7.1.52). Catalysed by fucokinase: FCSK (125916555).
2. L-Fucose 1-phosphate <=> GDP-L-fucose. GTP + L-Fucose 1-phosphate <=> Diphosphate + GDP-L-fucose (R01951, EC 2.7.7.30). Catalysed by fucose-1-phosphate guanylyltransferase: FPGT (125912509).

[Bile acid biosynthesis, cholesterol => cholate/chenodeoxycholate (module M00104, partly present)]
1. Cholesterol <=> 7alpha-Hydroxycholesterol. Cholesterol + Oxygen + [Reduced NADPH---hemoprotein reductase] <=> 7alpha-Hydroxycholesterol + [Oxidized NADPH---hemoprotein reductase] + H2O (R01463, EC 1.14.14.23). Catalysed by cholesterol 7alpha-monooxygenase: 125924676.
2. 7alpha-Hydroxycholesterol <=> 7alpha-Hydroxycholest-4-en-3-one. 7alpha-Hydroxycholesterol + NAD+ <=> 7alpha-Hydroxycholest-4-en-3-one + NADH + H+ (R04263, EC 1.1.1.181). Catalysed by cholest-5-ene-3beta,7alpha-diol 3beta-dehydrogenase: HSD3B7 (125928104).
3. 7alpha-Hydroxycholest-4-en-3-one <=> 4-Cholesten-7alpha,12alpha-diol-3-one. 7alpha-Hydroxycholest-4-en-3-one + [Reduced NADPH---hemoprotein reductase] + Oxygen <=> 4-Cholesten-7alpha,12alpha-diol-3-one + [Oxidized NADPH---hemoprotein reductase] + H2O (R04826, EC 1.14.14.139). Catalysed by sterol 12-alpha-hydroxylase: 125922037.
4. 4-Cholesten-7alpha,12alpha-diol-3-one <=> 7alpha,12alpha-Dihydroxy-5beta-cholestan-3-one. 7alpha,12alpha-Dihydroxy-5beta-cholestan-3-one + NADP+ <=> 4-Cholesten-7alpha,12alpha-diol-3-one + NADPH + H+ (R04823, EC 1.3.1.3). Catalysed by 3-oxo-5-beta-steroid 4-dehydrogenase: AKR1D1 (125930474).
5. 7alpha,12alpha-Dihydroxy-5beta-cholestan-3-one <=> 3alpha,7alpha,12alpha-Trihydroxy-5beta-cholestane. Reaction R04824 or R04825. No gene is listed for this step.
6. 3alpha,7alpha,12alpha-Trihydroxy-5beta-cholestane <=> 3alpha,7alpha,12alpha,26-Tetrahydroxy-5beta-cholestane. 3alpha,7alpha,12alpha-Trihydroxy-5beta-cholestane + Oxygen + 2 H+ + 2 Reduced adrenal ferredoxin <=> 3alpha,7alpha,12alpha,26-Tetrahydroxy-5beta-cholestane + H2O + 2 Oxidized adrenal ferredoxin (R04807, EC 1.14.15.15). Catalysed by cholestanetriol 26-monooxygenase: 125911174.
7. 3alpha,7alpha,12alpha,26-Tetrahydroxy-5beta-cholestane <=> 3alpha,7alpha,12alpha-Trihydroxy-5beta-cholestan-26-al (R08759, EC 1.14.15.15). Catalysed by cholestanetriol 26-monooxygenase: 125911174.
8. 3alpha,7alpha,12alpha-Trihydroxy-5beta-cholestan-26-al <=> 3alpha,7alpha,12alpha-Trihydroxy-5beta-cholestanoate. 3alpha,7alpha,12alpha-Trihydroxy-5beta-cholestan-26-al + Oxygen + 2 H+ + 2 Reduced adrenal ferredoxin <=> 3alpha,7alpha,12alpha-Trihydroxy-5beta-cholestanoate + H2O + 2 Oxidized adrenal ferredoxin (R08761, EC 1.14.15.15). Catalysed by cholestanetriol 26-monooxygenase: 125911174.
9. 3alpha,7alpha,12alpha-Trihydroxy-5beta-cholestanoate <=> (25R)-3alpha,7alpha,12alpha-Trihydroxy-5beta-cholestan-26-oyl-CoA. 3alpha,7alpha,12alpha-Trihydroxy-5beta-cholestanoate + ATP + CoA <=> (25R)-3alpha,7alpha,12alpha-Trihydroxy-5beta-cholestan-26-oyl-CoA + AMP + Diphosphate (R08733, EC 6.2.1.7). Catalysed by solute carrier family 27 (fatty acid transporter), member 5: SLC27A5.
10. (25R)-3alpha,7alpha,12alpha-Trihydroxy-5beta-cholestan-26-oyl-CoA <=> (25S)-3alpha,7alpha,12alpha-Trihydroxy-5beta-cholestan-26-oyl-CoA (R08734, EC 5.1.99.4). Catalysed by alpha-methylacyl-CoA racemase: AMACR (125934664).
11. (25S)-3alpha,7alpha,12alpha-Trihydroxy-5beta-cholestan-26-oyl-CoA <=> (24E)-3alpha,7alpha,12alpha-Trihydroxy-5beta-cholest-24-enoyl-CoA. Reaction R08735 (ACOX2), as in step 1 of module M00862.
12. (24E)-3alpha,7alpha,12alpha-Trihydroxy-5beta-cholest-24-enoyl-CoA <=> (24R,25R)-3alpha,7alpha,12alpha,24-Tetrahydroxy-5beta-cholestanoyl-CoA. Reaction R04813 (HSD17B4), as in step 2 of module M00862.
13. (24R,25R)-3alpha,7alpha,12alpha,24-Tetrahydroxy-5beta-cholestanoyl-CoA <=> 3alpha,7alpha,12alpha-Trihydroxy-5beta-24-oxocholestanoyl-CoA. Reaction R04812 (HSD17B4), as in step 3 of module M00862.
14. 3alpha,7alpha,12alpha-Trihydroxy-5beta-24-oxocholestanoyl-CoA <=> Choloyl-CoA. Reaction R03719 (SCP2), as in step 4 of module M00862.
15. Choloyl-CoA <=> Cholic acid. Choloyl-CoA + H2O <=> Cholic acid + CoA (R07296, EC 3.1.2.27). Catalysed by bile acid-CoA:amino acid N-acyltransferase: BAAT, 125926223; acyl-CoA thioesterase 8: ACOT8 (125936527).
16. From the product of step 2: 7alpha-Hydroxycholest-4-en-3-one <=> 7alpha-Hydroxy-5beta-cholestan-3-one. 7alpha-Hydroxy-5beta-cholestan-3-one + NADP+ <=> 7alpha-Hydroxycholest-4-en-3-one + NADPH + H+ (R04817, EC 1.3.1.3). Catalysed by 3-oxo-5-beta-steroid 4-dehydrogenase: AKR1D1.
17. 7alpha-Hydroxy-5beta-cholestan-3-one <=> 3alpha,7alpha-Dihydroxy-5beta-cholestane. Reaction R04818 or R04819. No gene is listed for this step.
18. 3alpha,7alpha-Dihydroxy-5beta-cholestane <=> 3alpha,7alpha,26-Trihydroxy-5beta-cholestane. 3alpha,7alpha-Dihydroxy-5beta-cholestane + Oxygen + 2 H+ + 2 Reduced adrenal ferredoxin <=> 3alpha,7alpha,26-Trihydroxy-5beta-cholestane + H2O + 2 Oxidized adrenal ferredoxin (R04806, EC 1.14.15.15). Catalysed by cholestanetriol 26-monooxygenase: 125911174.
19. 3alpha,7alpha,26-Trihydroxy-5beta-cholestane <=> 3alpha,7alpha-Dihydroxy-5beta-cholestan-26-al (R08758, EC 1.14.15.15). Catalysed by cholestanetriol 26-monooxygenase: 125911174.
20. 3alpha,7alpha-Dihydroxy-5beta-cholestan-26-al <=> 3alpha,7alpha-Dihydroxy-5beta-cholestanate. 3alpha,7alpha-Dihydroxy-5beta-cholestan-26-al + Oxygen + 2 H+ + 2 Reduced adrenal ferredoxin <=> 3alpha,7alpha-Dihydroxy-5beta-cholestanate + H2O + 2 Oxidized adrenal ferredoxin (R08760, EC 1.14.15.15). Catalysed by cholestanetriol 26-monooxygenase: 125911174.
21. 3alpha,7alpha-Dihydroxy-5beta-cholestanate <=> (25R)-3alpha,7alpha-Dihydroxy-5beta-cholestanoyl-CoA. 3alpha,7alpha-Dihydroxy-5beta-cholestanate + ATP + CoA <=> (25R)-3alpha,7alpha-Dihydroxy-5beta-cholestanoyl-CoA + AMP + Diphosphate (R08738, EC 6.2.1.7). Catalysed by solute carrier family 27 (fatty acid transporter), member 5: SLC27A5.
22. (25R)-3alpha,7alpha-Dihydroxy-5beta-cholestanoyl-CoA <=> (25S)-3alpha,7alpha-Dihydroxy-5beta-cholestanoyl-CoA (R08739, EC 5.1.99.4). Catalysed by alpha-methylacyl-CoA racemase: AMACR.
23. (25S)-3alpha,7alpha-Dihydroxy-5beta-cholestanoyl-CoA <=> (24E)-3alpha,7alpha-Dihydroxy-5beta-cholest-24-enoyl-CoA. Reaction R08740 (ACOX2), as in step 5 of module M00862.
24. (24E)-3alpha,7alpha-Dihydroxy-5beta-cholest-24-enoyl-CoA <=> (24R,25R)-3alpha,7alpha,24-Trihydroxy-5beta-cholestanoyl-CoA. Reaction R04809 (HSD17B4), as in step 6 of module M00862.
25. (24R,25R)-3alpha,7alpha,24-Trihydroxy-5beta-cholestanoyl-CoA <=> 3alpha,7alpha-Dihydroxy-5beta-24-oxocholestanoyl-CoA. Reaction R04810 (HSD17B4), as in step 7 of module M00862.
26. 3alpha,7alpha-Dihydroxy-5beta-24-oxocholestanoyl-CoA <=> Chenodeoxycholoyl-CoA. Reaction R04811 (SCP2), as in step 8 of module M00862.
27. Chenodeoxycholoyl-CoA <=> Chenodeoxycholate. Chenodeoxycholate + CoA <=> Chenodeoxycholoyl-CoA + H2O (R03974, EC 3.1.2.27). Catalysed by bile acid-CoA:amino acid N-acyltransferase: BAAT, 125926223; acyl-CoA thioesterase 8: ACOT8.

[Photorespiration (module M00532, partly present)]
1. D-Ribulose 1,5-bisphosphate <=> 2-Phosphoglycolate + 3-Phospho-D-glycerate. Reaction R03140. No gene is listed for this step.
2. 2-Phosphoglycolate <=> Glycolate. 2-Phosphoglycolate + H2O <=> Glycolate + Orthophosphate (R01334, EC 3.1.3.18). Catalysed by phosphoglycolate phosphatase: PGP (125927184).
3. Glycolate + Oxygen <=> Glyoxylate + Hydrogen peroxide (R00475, EC 1.1.3.15). Catalysed by (S)-2-hydroxy-acid oxidase: HAO2 (125912197), HAO1 (125936808).
4. Hydrogen peroxide => Oxygen. 2 Hydrogen peroxide <=> Oxygen + 2 H2O (R00009, EC 1.11.1.6). Catalysed by catalase: CAT (125934840).
5. From the product of step 3: Glyoxylate + L-Glutamate <=> 2-Oxoglutarate + Glycine. Glycine + 2-Oxoglutarate <=> Glyoxylate + L-Glutamate (R00372, EC 2.6.1.44). Catalysed by alanine-glyoxylate transaminase / (R)-3-amino-2-methylpropionate-pyruvate transaminase: AGXT2 (125935292); alanine-glyoxylate transaminase / serine-glyoxylate transaminase / serine-pyruvate transaminase: AGXT (125910990).
  Alternative to step 5: Glyoxylate <=> Glycine. L-Alanine + Glyoxylate <=> Pyruvate + Glycine (R00369, EC 2.6.1.44). Catalysed by alanine-glyoxylate transaminase / (R)-3-amino-2-methylpropionate-pyruvate transaminase: AGXT2; alanine-glyoxylate transaminase / serine-glyoxylate transaminase / serine-pyruvate transaminase: AGXT.
6. Glycine <=> L-Serine. Reaction R00945 (SHMT2, SHMT1), as in step 1 of module M00141.
7. L-Serine + Glyoxylate <=> Hydroxypyruvate + Glycine (R00588, EC 2.6.1.45). Catalysed by alanine-glyoxylate transaminase / serine-glyoxylate transaminase / serine-pyruvate transaminase: AGXT.
8. Hydroxypyruvate <=> D-Glycerate. D-Glycerate + NAD+ <=> Hydroxypyruvate + NADH + H+ (R01388, EC 1.1.1.81). Catalysed by glyoxylate/hydroxypyruvate reductase: GRHPR (125919751). Alternatively: D-Glycerate + NADP+ <=> Hydroxypyruvate + NADPH + H+ (R01392, EC 1.1.1.79, 1.1.1.81). Catalysed by glyoxylate/hydroxypyruvate reductase: GRHPR.
9. D-Glycerate <=> 3-Phospho-D-glycerate. Reaction R01514. No gene is listed for this step.
10. From the product of step 7: Glycine <=> Ammonia. Reaction R01221 (GLDC, DLD, AMT, GCSH, 125932192), as in step 4 of module M00621.

[Tetrahydrofolate biosynthesis, GTP => THF (module M00126, partly present)]
1. GTP <=> Formamidopyrimidine nucleoside triphosphate. Reaction R00428 (GCH1), as in step 1 of module M00842.
2. Formamidopyrimidine nucleoside triphosphate <=> 2,5-Diaminopyrimidine nucleoside triphosphate. Reaction R05046 (GCH1), as in step 2 of module M00842.
3. 2,5-Diaminopyrimidine nucleoside triphosphate <=> 2,5-Diamino-6-(5'-triphosphoryl-3',4'-trihydroxy-2'-oxopentyl)-amino-4-oxopyrimidine. Reaction R05048 (GCH1), as in step 3 of module M00842.
4. 2,5-Diamino-6-(5'-triphosphoryl-3',4'-trihydroxy-2'-oxopentyl)-amino-4-oxopyrimidine <=> 7,8-Dihydroneopterin 3'-triphosphate. Reaction R04639 (GCH1), as in step 4 of module M00842.
5. 7,8-Dihydroneopterin 3'-triphosphate <=> Dihydroneopterin phosphate. Reaction R04638. No gene is listed for this step.
6. Dihydroneopterin phosphate <=> 7,8-Dihydroneopterin. Reaction R04621. No gene is listed for this step.
  Alternative to steps 5-6: 7,8-Dihydroneopterin 3'-triphosphate <=> 7,8-Dihydroneopterin. 7,8-Dihydroneopterin 3'-triphosphate + 3 H2O <=> 7,8-Dihydroneopterin + 3 Orthophosphate (R04620, EC 3.1.3.1). Catalysed by alkaline phosphatase: ALPI (125911065), ALPL (125913001).
7. 7,8-Dihydroneopterin <=> 6-(Hydroxymethyl)-7,8-dihydropterin. Reaction R03504. No gene is listed for this step.
8. 6-(Hydroxymethyl)-7,8-dihydropterin <=> 6-Hydroxymethyl-7,8-dihydropterin diphosphate. Reaction R03503. No gene is listed for this step.
9. From the product of step 7: 6-(Hydroxymethyl)-7,8-dihydropterin <=> Dihydropteroate. Reaction R03066. No gene is listed for this step.
10. From the product of step 8: 6-Hydroxymethyl-7,8-dihydropterin diphosphate <=> Dihydropteroate. Reaction R03067. No gene is listed for this step.
11. Dihydropteroate <=> Dihydrofolate. ATP + Dihydropteroate + L-Glutamate <=> ADP + Orthophosphate + Dihydrofolate (R02237, EC 6.3.2.17). Catalysed by folylpolyglutamate synthase: FPGS (125921528).
12. Dihydrofolate <=> Tetrahydrofolate. Tetrahydrofolate + NAD+ <=> Dihydrofolate + NADH + H+ (R00936, EC 1.5.1.3). Catalysed by dihydrofolate reductase: DHFR (125935787), 125938585. Alternatively: Tetrahydrofolate + NADP+ <=> Dihydrofolate + NADPH + H+ (R00939, EC 1.5.1.3). Catalysed by dihydrofolate reductase: DHFR, 125938585.

[De novo pyrimidine biosynthesis, glutamine (+ PRPP) => UMP (module M00051, partly present)]
1. L-Glutamine <=> Carbamoyl phosphate. 2 ATP + L-Glutamine + HCO3- + H2O <=> 2 ADP + Orthophosphate + L-Glutamate + Carbamoyl phosphate (R00575, EC 6.3.5.5). Catalysed by carbamoyl-phosphate synthase / aspartate carbamoyltransferase / dihydroorotase: CAD (125937592).
2. Carbamoyl phosphate <=> N-Carbamoyl-L-aspartate. Carbamoyl phosphate + L-Aspartate <=> Orthophosphate + N-Carbamoyl-L-aspartate (R01397, EC 2.1.3.2). Catalysed by carbamoyl-phosphate synthase / aspartate carbamoyltransferase / dihydroorotase: CAD.
3. N-Carbamoyl-L-aspartate <=> (S)-Dihydroorotate. (S)-Dihydroorotate + H2O <=> N-Carbamoyl-L-aspartate (R01993, EC 3.5.2.3). Catalysed by carbamoyl-phosphate synthase / aspartate carbamoyltransferase / dihydroorotase: CAD.
4. (S)-Dihydroorotate <=> Orotate. (S)-Dihydroorotate + Quinone <=> Orotate + Hydroquinone (R01868, EC 1.3.5.2). Catalysed by dihydroorotate dehydrogenase: DHODH (125916376).
5. Orotate + 5-Phospho-alpha-D-ribose 1-diphosphate <=> Orotidine 5'-phosphate. Orotidine 5'-phosphate + Diphosphate <=> Orotate + 5-Phospho-alpha-D-ribose 1-diphosphate (R01870, EC 2.4.2.10). Catalysed by uridine monophosphate synthetase: UMPS (125921794).
6. Orotidine 5'-phosphate <=> UMP. Orotidine 5'-phosphate <=> UMP + CO2 (R00965, EC 4.1.1.23). Catalysed by uridine monophosphate synthetase: UMPS.

[Malonate semialdehyde pathway, propanoyl-CoA => acetyl-CoA (module M00013, partly present)]
1. Propanoyl-CoA <=> Propenoyl-CoA. Electron-transferring flavoprotein + Propanoyl-CoA <=> Reduced electron-transferring flavoprotein + Propenoyl-CoA (R04432, EC 1.3.8.1). Catalysed by butyryl-CoA dehydrogenase: ACADS. Alternatively: Propanoyl-CoA + Oxygen <=> Propenoyl-CoA + Hydrogen peroxide (R12356, EC 1.3.3.6). Catalysed by acyl-CoA oxidase: ACOX3, ACOX1.
2. Propenoyl-CoA <=> 3-Hydroxypropionyl-CoA. 3-Hydroxypropionyl-CoA <=> Propenoyl-CoA + H2O (R03045, EC 4.2.1.17). Catalysed by enoyl-CoA hydratase: ECHS1; enoyl-CoA hydratase / 3-hydroxyacyl-CoA dehydrogenase / 3,2-trans-enoyl-CoA isomerase: EHHADH; enoyl-CoA hydratase / long-chain 3-hydroxyacyl-CoA dehydrogenase: HADHA.
3. 3-Hydroxypropionyl-CoA <=> 3-Hydroxypropanoate. 3-Hydroxypropanoate + CoA <=> 3-Hydroxypropionyl-CoA + H2O (R03158, EC 3.1.2.4). Catalysed by 3-hydroxyisobutyryl-CoA hydrolase: HIBCH (125911464).
4. 3-Hydroxypropanoate <=> 3-Oxopropanoate. Reaction R01608. No gene is listed for this step.
5. 3-Oxopropanoate <=> Acetyl-CoA. 3-Oxopropanoate + CoA + NAD+ <=> Acetyl-CoA + CO2 + NADH + H+ (R00705, EC 1.2.1.18, 1.2.1.27). Catalysed by malonate-semialdehyde dehydrogenase (acetylating) / methylmalonate-semialdehyde dehydrogenase: ALDH6A1 (125908688). Alternatively: 3-Oxopropanoate + CoA + NADP+ <=> Acetyl-CoA + CO2 + NADPH + H+ (R00706, EC 1.2.1.18). Catalysed by malonate-semialdehyde dehydrogenase (acetylating) / methylmalonate-semialdehyde dehydrogenase: ALDH6A1.

[Purine degradation, xanthine => urea (module M00546, partly present)]
1. Xanthine <=> Urate. Reaction R02103 (125917080), as in step 7 of module M00958. Alternatively: Reaction R02107 (125917080), as in step 7 of module M00958.
2. Urate <=> 5-Hydroxyisourate. Urate + Oxygen + H2O <=> 5-Hydroxyisourate + Hydrogen peroxide (R02106, EC 1.7.3.3). Catalysed by urate oxidase: 125912460.
3. 5-Hydroxyisourate <=> 5-Hydroxy-2-oxo-4-ureido-2,5-dihydro-1H-imidazole-5-carboxylate. 5-Hydroxyisourate + H2O <=> 5-Hydroxy-2-oxo-4-ureido-2,5-dihydro-1H-imidazole-5-carboxylate (R06601, EC 3.5.2.17). Catalysed by 5-hydroxyisourate hydrolase: 125916630.
4. 5-Hydroxy-2-oxo-4-ureido-2,5-dihydro-1H-imidazole-5-carboxylate <=> (S)-Allantoin. 5-Hydroxy-2-oxo-4-ureido-2,5-dihydro-1H-imidazole-5-carboxylate <=> (S)-Allantoin + CO2 (R06604, EC 4.1.1.97). Catalysed by 2-oxo-4-hydroxy-4-carboxy-5-ureidoimidazoline decarboxylase: URAD (125934076).
5. (S)-Allantoin <=> Allantoate. Reaction R02425. No gene is listed for this step.
6. Allantoate <=> Urea. Allantoate + H2O <=> (S)-Ureidoglycolate + Urea (R02422, EC 3.5.3.4). Catalysed by allantoicase: ALLC (125937713).

[Heme biosynthesis, bacteria, glutamyl-tRNA => coproporphyrin III => heme (module M00926, partly present)]
1. L-Glutamyl-tRNA(Glu) <=> (S)-4-Amino-5-oxopentanoate. Reaction R04109. No gene is listed for this step.
2. (S)-4-Amino-5-oxopentanoate <=> 5-Aminolevulinate. Reaction R02272. No gene is listed for this step.
3. 5-Aminolevulinate <=> Porphobilinogen. Reaction R00036 (ALAD), as in step 2 of module M00868.
4. Porphobilinogen <=> Hydroxymethylbilane. Reaction R00084 (HMBS), as in step 3 of module M00868.
5. Hydroxymethylbilane <=> Uroporphyrinogen III. Reaction R03165 (UROS), as in step 4 of module M00868.
6. Uroporphyrinogen III <=> Coproporphyrinogen III. Reaction R03197 (UROD), as in step 5 of module M00868.
7. Coproporphyrinogen III <=> Coproporphyrin III. Coproporphyrinogen III + 3 Oxygen <=> Coproporphyrin III + 3 Hydrogen peroxide (R04178, EC 1.3.3.15). Catalysed by protoporphyrinogen/coproporphyrinogen III oxidase: PPOX.
8. Coproporphyrin III <=> Fe-coproporphyrin III. Fe-coproporphyrin III + 2 H+ <=> Coproporphyrin III + Fe2+ (R11329, EC 4.99.1.9). Catalysed by protoporphyrin/coproporphyrin ferrochelatase: FECH.
9. Fe-coproporphyrin III <=> Heme. Reaction R11522. No gene is listed for this step.

[NAD biosynthesis, aspartate => quinolinate => NAD (module M00115, partly present)]
1. L-Aspartate <=> Iminoaspartate. L-Aspartate + NAD+ <=> Iminoaspartate + NADH + H+ (R07410, EC 1.4.1.21). Catalysed by aspartate dehydrogenase: ASPDH (125915272). Alternatively: L-Aspartate + NADP+ <=> Iminoaspartate + NADPH + H+ (R07407, EC 1.4.1.21). Catalysed by aspartate dehydrogenase: ASPDH.
2. Iminoaspartate <=> Quinolinate. Reaction R04292. No gene is listed for this step.
3. Quinolinate <=> Nicotinate D-ribonucleotide. Reaction R03348 (QPRT), as in step 7 of module M00912.
4. Nicotinate D-ribonucleotide <=> Deamino-NAD+. Reaction R03005 (NMNAT1, NMNAT3), as in step 8 of module M00912.
5. Deamino-NAD+ <=> NAD+. Reaction R00257 (NADSYN1), as in step 9 of module M00912.

[Lipoic acid biosynthesis, plants and bacteria, octanoyl-ACP => dihydrolipoyl-E2/H (module M00881, partly present)]
1. Octanoyl-[acp] <=> [Lipoyl-carrier protein E2]-N6-octanoyl-L-lysine. Octanoyl-[acp] + Lipoyl-carrier protein E2 <=> [Lipoyl-carrier protein E2]-N6-octanoyl-L-lysine + Acyl-carrier protein (R12427, EC 2.3.1.181). Catalysed by lipoyltransferase 1: LIPT1.
2. [Lipoyl-carrier protein E2]-N6-octanoyl-L-lysine <=> Enzyme N6-(dihydrolipoyl)lysine. [Lipoyl-carrier protein E2]-N6-octanoyl-L-lysine + [Fe-S] cluster scaffold protein carrying a [4Fe-4S]2+ cluster + 2 S-Adenosyl-L-methionine + 2 Reduced [2Fe-2S] ferredoxin + 8 H+ <=> Enzyme N6-(dihydrolipoyl)lysine + [Fe-S] cluster scaffold protein + 2 Hydrogen sulfide + 4 Fe2+ + 2 L-Methionine + 2 5'-Deoxyadenosine + 2 Oxidized [2Fe-2S] ferredoxin (R12423, EC 2.8.1.8). Catalysed by lipoyl synthase: LIAS.
3. From the substrate of step 1: Octanoyl-[acp] <=> [Glycine cleavage system H]-N6-octanoyl-L-lysine. Reaction R12428 (LIPT2), as in step 1 of module M00883.
4. [Glycine cleavage system H]-N6-octanoyl-L-lysine <=> Dihydrolipoylprotein. Reaction R12424 (LIAS), as in step 2 of module M00883.

[GPI-anchor remodeling (module M00983, partly present)]
1. C22970 <=> C22971. Reaction R13398. No gene is listed for this step.
2. C22971 <=> C22963. C22971 + H2O <=> C22963 + Ethanolamine phosphate (R13399, EC 3.1.-.-). Catalysed by ethanolamine phosphate phosphodiesterase: MPPE1 (125914843).
3. C22963 <=> C22964. C22963 + H2O <=> C22964 + Unsaturated fatty acid (R13394, EC 3.1.1.-). Catalysed by post-GPI attachment to proteins factor 3: PGAP3 (125926481).
4. C22964 <=> C22965. C22964 + Stearoyl-CoA <=> C22965 + CoA (R13396, EC 2.3.1.-). Catalysed by post-GPI attachment to proteins factor 2: PGAP2 (125937087).

[C21-Steroid hormone biosynthesis, progesterone => corticosterone/aldosterone (module M00108, partly present)]
1. Progesterone <=> 11-Deoxycorticosterone. Progesterone + [Reduced NADPH---hemoprotein reductase] + Oxygen <=> 11-Deoxycorticosterone + [Oxidized NADPH---hemoprotein reductase] + H2O (R02213, EC 1.14.14.16). Catalysed by steroid 21-monooxygenase: 125938415.
2. 11-Deoxycorticosterone <=> Corticosterone. 11-Deoxycorticosterone + 2 Reduced ferredoxin + Oxygen + 2 H+ <=> Corticosterone + 2 Oxidized ferredoxin + H2O (R03851, EC 1.14.15.4). Catalysed by steroid 11beta-monooxygenase: 125924912.
3. Corticosterone <=> 18-Hydroxycorticosterone. Reaction R03262. No gene is listed for this step.
4. 18-Hydroxycorticosterone <=> Aldosterone. Reaction R03263. No gene is listed for this step.

[Phosphatidylethanolamine (PE) biosynthesis, PA => PS => PE (module M00093, partly present)]
1. Phosphatidate <=> CDP-diacylglycerol. CTP + Phosphatidate <=> Diphosphate + CDP-diacylglycerol (R01799, EC 2.7.7.41). Catalysed by phosphatidate cytidylyltransferase: CDS1 (125922896), CDS2 (125936786).
2. CDP-diacylglycerol <=> Phosphatidylserine. Reaction R01800. No gene is listed for this step.
3. Phosphatidylserine <=> Phosphatidylethanolamine. Phosphatidylserine <=> Phosphatidylethanolamine + CO2 (R02055, EC 4.1.1.65). Catalysed by phosphatidylserine decarboxylase: PISD (125913981).

[Further reactions]
  Obtusifoliol <=> 4alpha-Methyl-5alpha-ergosta-8,14,24(28)-trien-3beta-ol. Obtusifoliol + 3 [Reduced NADPH---hemoprotein reductase] + 3 Oxygen <=> 4alpha-Methyl-5alpha-ergosta-8,14,24(28)-trien-3beta-ol + Formate + 3 [Oxidized NADPH---hemoprotein reductase] + 4 H2O (R05731, EC 1.14.14.154). Catalysed by sterol 14alpha-demethylase: 125929901.
  4alpha-Methyl-5alpha-ergosta-8,14,24(28)-trien-3beta-ol <=> 4alpha-Methylfecosterol. 4alpha-Methyl-5alpha-ergosta-8,14,24(28)-trien-3beta-ol + NADPH + H+ <=> 4alpha-Methylfecosterol + NADP+ (R07483, EC 1.3.1.70). Catalysed by Delta14-sterol reductase: TM7SF2.
  4alpha-Methylfecosterol <=> 24-Methylenelophenol (R07484, EC 5.3.3.5). Catalysed by cholestenol Delta-isomerase: EBP.
  Delta7-Avenasterol <=> 5-Dehydroavenasterol. Delta7-Avenasterol + 2 Ferrocytochrome b5 + Oxygen + 2 H+ <=> 5-Dehydroavenasterol + 2 Ferricytochrome b5 + 2 H2O (R07486, EC 1.14.19.20). Catalysed by Delta7-sterol 5-desaturase: SC5D.
  5-Dehydroavenasterol <=> Isofucosterol (R07487, EC 1.3.1.21). Catalysed by 7-dehydrocholesterol reductase: DHCR7.
  Isofucosterol <=> beta-Sitosterol. Isofucosterol + NADPH + H+ <=> beta-Sitosterol + NADP+ (R07488, EC 1.3.1.-). Catalysed by Delta24-sterol reductase: DHCR24.
  Episterol <=> 5-Dehydroepisterol. Episterol + 2 Ferrocytochrome b5 + Oxygen + 2 H+ <=> 5-Dehydroepisterol + 2 Ferricytochrome b5 + 2 H2O (R07491, EC 1.14.19.20). Catalysed by Delta7-sterol 5-desaturase: SC5D.
  5-Dehydroepisterol <=> 24-Methylenecholesterol (R07492, EC 1.3.1.21). Catalysed by 7-dehydrocholesterol reductase: DHCR7.
  24-Methylenecholesterol <=> Campesterol. 24-Methylenecholesterol + NADPH + H+ <=> Campesterol + NADP+ (R07493, EC 1.3.1.-). Catalysed by Delta24-sterol reductase: DHCR24.
  (3S)-Citramalyl-CoA <=> Acetyl-CoA + Pyruvate (R00237, EC 4.1.3.25). Catalysed by (S)-citramalyl-CoA lyase: CLYBL (125934159).
  OPC8-CoA <=> trans-2-Enoyl-OPC8-CoA. OPC8-CoA + FAD <=> trans-2-Enoyl-OPC8-CoA + FADH2 (R07888, EC 1.3.3.6). Catalysed by acyl-CoA oxidase: ACOX3, ACOX1.
  3-Oxo-OPC8-CoA <=> OPC6-CoA. OPC6-CoA + Acetyl-CoA <=> CoA + 3-Oxo-OPC8-CoA (R07891, EC 2.3.1.16). Catalysed by acetyl-CoA acyltransferase 1: ACAA1.
  OPC6-CoA <=> trans-2-Enoyl-OPC6-CoA. OPC6-CoA + FAD <=> trans-2-Enoyl-OPC6-CoA + FADH2 (R07892, EC 1.3.3.6). Catalysed by acyl-CoA oxidase: ACOX3, ACOX1.
  3-Oxo-OPC6-CoA <=> OPC4-CoA. OPC4-CoA + Acetyl-CoA <=> CoA + 3-Oxo-OPC6-CoA (R07895, EC 2.3.1.16). Catalysed by acetyl-CoA acyltransferase 1: ACAA1.
  OPC4-CoA <=> trans-2-Enoyl-OPC4-CoA. OPC4-CoA + FAD <=> trans-2-Enoyl-OPC4-CoA + FADH2 (R07896, EC 1.3.3.6). Catalysed by acyl-CoA oxidase: ACOX3, ACOX1.
  3-Oxo-OPC4-CoA <=> (+)-7-Isojasmonic acid CoA. (+)-7-Isojasmonic acid CoA + Acetyl-CoA <=> CoA + 3-Oxo-OPC4-CoA (R07899, EC 2.3.1.16). Catalysed by acetyl-CoA acyltransferase 1: ACAA1.
  Pyruvate <=> Oxaloacetate. ATP + Pyruvate + HCO3- <=> ADP + Orthophosphate + Oxaloacetate (R00344, EC 6.4.1.1). Catalysed by pyruvate carboxylase: PC (125911661).
